Path2Models BMID000000140478: Cyanoamino acid metabolism
Organism: Coxiella burnetii (strain RSA 331 / Henzerling II)
3 reactions and 7 genes.
The model assigns no subsystems; reactions are grouped by the KEGG pathway of their KEGG reaction, so a group may be only a fragment of its pathway. Arrows are two-way because the pipeline did not curate directions.

- (6R)-5,10-methylenetetrahydrofolate + H2O + glycine ⇌ L-serine + (6S)-5,6,7,8-tetrahydrofolate in the intracellular. 5,10-Methylenetetrahydrofolate:glycine hydroxymethyltransferase (EC 2.1.2.1), encoded by COXBURSA331_A1580 or COXBURSA331_A1904 or MetaCyc_GI0X_1585_MONOMER. KEGG R00945.
- H(+) + diphosphate(3-) + AMP + L-asparagine zwitterion ⇌ NH4(+) + ATP + L-aspartate(1-) in the intracellular. L-aspartate:ammonia ligase (AMP-forming) (EC 6.3.1.1, 6.3.5.4), encoded by COXBURSA331_A1110 or COXBURSA331_A1119 or MetaCyc_GI0X_1116_MONOMER or MetaCyc_GI0X_1125_MONOMER. KEGG R00483.
- NH4(+) + L-aspartate(1-) ⇌ L-asparagine zwitterion + H2O in the intracellular. L-Asparagine amidohydrolase (EC 3.5.1.1, 3.5.1.38, 3.5.5.4), encoded by COXBURSA331_A1110 or COXBURSA331_A1119. KEGG R00485.